pyrimidine deoxyribonucleotides de novo biosynthesis III in Bacteroides ovatus
Subsystem of Generated by homology with MetaCyc database (JunGeng/Microbiota-D3), a genome-scale metabolic model of Bacteroides ovatus. It holds 4 reactions and 3 genes.

reaction | equation | compartment | EC | gene rule | PMID
DUDPKIN-RXN: dUDP kinase | ATP + dUDP => ADP + dUTP | system | 2.7.4.6 | ndk | -
DUTP-PYROP-RXN: dUTP diphosphatase;dUTP pyrophosphohydrolase;deoxyuridine 5'-triphosphate nucleotidohydrolase;deoxyuridine triphosphatase | dUTP + H2O => dUMP + diphosphate + H+ | system | 3.6.1.23, 3.6.1.9 | dut | -
DTDPKIN-RXN: dTDP kinase | ATP + dTDP => ADP + dTTP | system | 2.7.4.6 | ndk or Bovatus_RS22720 | -
DCDPKIN-RXN: dCDP kinase | ATP + dCDP => ADP + dCTP | system | 2.7.4.6 | ndk or Bovatus_RS22720 | -